Pathway: Bacterial chemotaxis - Sphingobacterium sp. ML3W
KEGG pathway sht02030
Organism: Sphingobacterium sp. ML3W (Prokaryotes > Bacteria > Bacteroidota > Sphingobacterium)
Projected from a reference pathway through KEGG orthologs, so not all of it need apply to this organism.
Class: Cellular Processes > Cell motility

Chemotaxis is the process by which cells sense chemical gradients in their environment and then move towards more favorable conditions. In chemotaxis, events at the receptors control autophosphorylation of the CheA histidine kinase, and the phosphohistidine is the substrate for the response regulator CheY, which catalyzes the transfer of the phosphoryl group to a conserved aspartate. The resulting CheY-P can interact with the switch mechanism in the motor. This interaction causes a change in behavior, such as in direction or speed of rotation of flagella.

## Genes
* KO02_10675: chemotaxis protein CheB [K03412; EC 3.1.1.61, 3.5.1.44]
* KO02_10670: chemotaxis protein CheR [K00575; EC 2.1.1.80]
